MetaCyc:purine deoxyribonucleosides salvage in an organism or community that the file does not name
Subsystem of Model Exported from COBRA Toolbox (emilpaulitz/PCM), a genome-scale metabolic model of an organism or community that the file does not name. It holds 5 reactions and 5 genes.

reaction | equation | compartment | EC | gene rule | PMID
R01137_EXP_1: ATP:dADP phosphotransferase | Adenosine 5-triphosphate + dADP + 0.00285532 prot_G01164 → Adenosine 5-diphosphate + dATP | chloroplast | 2.7.4.6 | ATTaz_0_4G31020 | -
R01137_EXP_2: ATP:dADP phosphotransferase | Adenosine 5-triphosphate + dADP + 0.00284732 prot_G01485 → Adenosine 5-diphosphate + dATP | chloroplast | 2.7.4.6 | ATTaz_0_5G61670 | -
R01857_EXP_1: ATP:dGDP phosphotransferase | Adenosine 5-triphosphate + H+, proton + dGDP + 0.00342846 prot_O49203 → Adenosine 5-diphosphate + dGTP | chloroplast | 2.7.4.6 | At4g11010 | -
R01857_EXP_2: ATP:dGDP phosphotransferase | Adenosine 5-triphosphate + H+, proton + dGDP + 0.00343365 prot_Q8LAH8 → Adenosine 5-diphosphate + dGTP | chloroplast | 2.7.4.6 | At4g23900 | -
R01857_EXP_3: ATP:dGDP phosphotransferase | Adenosine 5-triphosphate + H+, proton + dGDP + 0.00340394 prot_O64903 → Adenosine 5-diphosphate + dGTP | chloroplast | 2.7.4.6 | At5g63310 | -

Genes: ATTaz_0_4G31020, ATTaz_0_5G61670, At4g11010, At4g23900, At5g63310